One subsystem of C_beijerinckii_13821 (DriesClose/Validation-PaRMMoSaHN), a genome-scale metabolic model of an organism or community that the file does not name: 19 reactions and 5 genes.

1. ATP:NAD+ 2'-phosphotransferase, EC 2.7.1.23
   ATP + NAD => H+ + ADP + NADP  (cytosol)
   Genes: EGBHEG_22080

2. ATP:NADH 2'-phosphotransferase, EC 2.7.1.86, 2.7.1.96
   ATP + NADH => H+ + ADP + NADPH  (cytosol)
   Genes: EGBHEG_22080

3. Isocitrate:NADP+ oxidoreductase (decarboxylating), EC 1.1.1.42
   NADP + Isocitrate => CO2 + 2-Oxoglutarate + NADPH  (cytosol)
   Genes: EGBHEG_10395

4. Acetaldehyde:NADP+ oxidoreductase, EC 1.2.1.4
   H2O + NADP + Acetaldehyde => 2 H+ + NADPH + Acetate  (cytosol)
   Genes: EGBHEG_04120 or EGBHEG_26430 or EGBHEG_26450

5. D-glucose-6-phosphate:NADP+ 1-oxidoreductase, EC 1.1.1.49
   NADP + D-glucose-6-phosphate <=> H+ + NADPH + 6-phospho-D-glucono-1-5-lactone  (cytosol)

6. beta-D-Glucose-6-phosphate:NADP+ 1-oxoreductase, EC 1.1.1.49
   NADP + beta-D-Glucose 6-phosphate <=> H+ + NADPH + 6-phospho-D-glucono-1-5-lactone  (cytosol)

7. D-glucose-6-phosphate:NADP+ 1-oxidoreductase, EC 1.1.1.49
   NADP + 6-O-phosphonato-alpha-D-glucopyranose <=> H+ + NADPH + 6-phospho-D-glucono-1-5-lactone  (cytosol)

8. Isocitrate:NADP+ oxidoreductase (decarboxylating), EC 1.1.1.42
   NADP + Isocitrate <=> H+ + NADPH + Oxalosuccinate  (cytosol)
   Genes: EGBHEG_10395

9. oxalosuccinate carboxy-lyase (2-oxoglutarate-forming), EC 1.1.1.42
   H+ + Oxalosuccinate => CO2 + 2-Oxoglutarate  (cytosol)
   Genes: EGBHEG_10395

10. Isocitrate:NADP+ oxidoreductase, EC 1.1.1.42
   NADP + D-threo-Isocitric acid <=> H+ + NADPH + Oxalosuccinate  (cytosol)
   Genes: EGBHEG_10395

11. Isocitrate:NADP+ oxidoreductase, EC 1.1.1.42
   NADP + D-erythro-Isocitric acid <=> H+ + NADPH + Oxalosuccinate  (cytosol)
   Genes: EGBHEG_10395

12. 6-Oxohexanoate:NADP oxidoreductase, EC 1.2.1.4
   H2O + NADP + 6-Oxohexanoate <=> 2 H+ + NADPH + Adipate  (cytosol)
   Genes: EGBHEG_04120 or EGBHEG_26430 or EGBHEG_26450

13. NAD kinase (GTP), EC 2.7.1.23
   NAD + GTP => H+ + NADP + GDP  (cytosol)
   Genes: EGBHEG_22080

14. NAD kinase (dATP), EC 2.7.1.23
   NAD + dATP => H+ + NADP + dADP  (cytosol)
   Genes: EGBHEG_22080

15. NAD kinase (dGTP), EC 2.7.1.23
   NAD + dGTP => H+ + NADP + dGDP  (cytosol)
   Genes: EGBHEG_22080

16. NAD kinase (dCTP), EC 2.7.1.23
   NAD + dCTP => H+ + NADP + dCDP  (cytosol)
   Genes: EGBHEG_22080

17. NAD kinase (dTTP), EC 2.7.1.23
   NAD + TTP => H+ + NADP + dTDP  (cytosol)
   Genes: EGBHEG_22080

18. Isocitrate:NADP+ oxidoreductase (decarboxylating), EC 1.1.1.42
   NADP + D-threo-Isocitric acid => CO2 + 2-Oxoglutarate + NADPH  (cytosol)
   Genes: EGBHEG_10395

19. Isocitrate:NADP+ oxidoreductase (decarboxylating), EC 1.1.1.42
   NADP + D-erythro-Isocitric acid => CO2 + 2-Oxoglutarate + NADPH  (cytosol)
   Genes: EGBHEG_10395

Subsystem: NAD/NADP-NADH/NADPH cytosolic interconversion (yeast)